One subsystem of miBC2022_Anaerocaecibacter_muris_CLA_AA_M11-draft (thh32/MiMiC2), a genome-scale metabolic model of an organism or community that the file does not name: 6 reactions and 4 genes.

reaction | equation | compartment | EC | gene rule | PMID
Phosphoenolpyruvate:UDP-N-acetyl-D-glucosamine 1-carboxyvinyl-transferase | Phosphoenolpyruvate + UDP-N-acetylglucosamine -> Phosphate + UDP-N-acetylglucosamine enolpyruvate | cytosol | 2.5.1.7 | NODE_2_length_399085_cov_448.486211_394061_395311 | -
UDP-N-acetylmuramate:NADP+ oxidoreductase | H+ + NADH + UDP-N-acetylglucosamine enolpyruvate -> NAD + UDP-MurNAc | cytosol | 1.3.1.98, 1.1.1.158 | NODE_9_length_69915_cov_456.240528_11966_11121 | -
UDP-N-acetylmuramate:NADP+ oxidoreductase | H+ + NADPH + UDP-N-acetylglucosamine enolpyruvate -> NADP + UDP-MurNAc | cytosol | 1.3.1.98, 1.1.1.158 | NODE_9_length_69915_cov_456.240528_11966_11121 | -
N-Acetyl-D-glucosamine-6-phosphate amidohydrolase | H2O + N-Acetyl-D-glucosamine 6-phosphate -> Acetate + D-Glucosamine phosphate | cytosol | 3.5.1.25, 3.5.1.80 | NODE_3_length_262420_cov_459.859973_118828_117824 | -
N-Acetyl-D-galactosamine 6-phosphate amidohydrolase | H2O + N-Acetyl-D-galactosamine 6-phosphate <-> Acetate + D-Galactosamine 6-phosphate | cytosol | 3.5.1.25, 3.5.1.80 | NODE_3_length_262420_cov_459.859973_118828_117824 | -
D-Glucosamine 1-phosphate 1,6-phosphomutase | D-Glucosamine1-phosphate <-> D-Glucosamine phosphate | cytosol | 5.4.2.10 | NODE_1_length_400106_cov_444.264081_6865_8139 | -

Genes: NODE_2_length_399085_cov_448.486211_394061_395311, NODE_3_length_262420_cov_459.859973_118828_117824, NODE_1_length_400106_cov_444.264081_6865_8139, NODE_9_length_69915_cov_456.240528_11966_11121

Subsystem: peptidoglycan recycling I